One subsystem of AGORA2 Salmonella enterica subsp enterica serovar Typhimurium str 14028S, a genome-scale metabolic model of Salmonella enterica subsp enterica serovar Typhimurium str 14028S, version 2.01: 11 reactions and 2 genes.

- 5-Aminosalicylic Acid (Mesalamine) + Acetyl-CoA => N-Acetyl-5-Aminosalicylic Acid + Coenzyme A in the cytosol. 5-aminosalicylic acid acetylation, encoded by 588858.6.1819_48.peg.
- Chloramphenicol [periplasm] + proton [cytosol] + Nicotinamide adenine dinucleotide phosphate - reduced [cytosol] <=> Water [cytosol] + Nicotinamide adenine dinucleotide phosphate [cytosol] + Nitrosochloramphenicol [periplasm]. Chloramphenicol Microbiota nitroreduction, periplasmatic, no gene assigned.
- 4 proton [cytosol] + 0.5 O2 [cytosol] + Ubiquinol-8 [cytosol] => Water [cytosol] + 4 proton [periplasm] + Ubiquinone-8 [cytosol]. Cytochrome Cbb3 oxidase (Ubiquinol), periplasmatic, no gene assigned.
- Clonazepam [periplasm] + 3 proton [cytosol] + 3 Nicotinamide adenine dinucleotide phosphate - reduced [cytosol] <=> 7-Aminoclonazepam [periplasm] + 2 Water [cytosol] + 3 Nicotinamide adenine dinucleotide phosphate [cytosol]. Clonazepam Microbiota nitroreduction, periplasmatic, no gene assigned.
- 5-Fluorocytosine + Water + proton => 5-Fluorouracil + Ammonium in the cytosol. Cytosine Deaminase (5-Fluorocytosine), encoded by 588858.6.3691.peg.
- ATP [cytosol] + Water [cytosol] + potassium [periplasm] => ADP [cytosol] + proton [periplasm] + potassium [cytosol] + hydrogenphosphate [cytosol]. H+/K+ Gastric/Non-Gastric P-ATPase And ABC ATPase, periplasmatic (EC 3.6.3.10, 3.6.3.12), no gene assigned.
- Acetyl-CoA + Isoniazid <=> N-Acetylisoniazid + Coenzyme A in the cytosol. 5-aminosalicylic acid acetylation, encoded by 588858.6.1819_48.peg.
- 3 proton [periplasm] + 3 Nicotinamide adenine dinucleotide phosphate - reduced [cytosol] + Nitrazepam, Benzalin, Neozepam [periplasm] <=> 7-Amino Nitrozepam [periplasm] + 2 Water [periplasm] + 3 Nicotinamide adenine dinucleotide phosphate [cytosol]. Nitrazepam Microbiota nitroreduction, periplasmatic, no gene assigned.
- 2-Demethylmenaquinol 8 [cytosol] + selenate [periplasm] => 2-Demethylmenaquinone 8 [cytosol] + Water [periplasm] + selenite [periplasm]. Selenate reductase (2-demethylmenaquinone), periplasmatic, no gene assigned.
- Menaquinol 8 [cytosol] + selenate [periplasm] => Water [periplasm] + Menaquinone 8 [cytosol] + selenite [periplasm]. Selenate reductase (Menaquinol), periplasmatic, no gene assigned.
- 2 proton [periplasm] + Nicotinamide adenine dinucleotide - reduced [cytosol] + Nicotinamide adenine dinucleotide phosphate [cytosol] => 2 proton [cytosol] + Nicotinamide adenine dinucleotide [cytosol] + Nicotinamide adenine dinucleotide phosphate - reduced [cytosol]. NAD(P) transhydrogenase, periplasmatic (EC 1.6.1.1), no gene assigned.

Genes: 588858.6.1819_48.peg, 588858.6.3691.peg

Subsystem: Drug metabolism